Path2Models BMID000000140350: Sulfur metabolism
Organism: Clavibacter michiganensis subsp. michiganensis (strain NCPPB 382)
3 reactions and 4 genes.
The model assigns no subsystems; reactions are grouped by the KEGG pathway of their KEGG reaction, so a group may be only a fragment of its pathway. Arrows are two-way because the pipeline did not curate directions.

1. O3-acetyl-L-serine:hydrogen-sulfide 2-amino-2-carboxyethyltransferase (MNXR30965_i), EC 2.5.1.47, 2.5.1.49, 2.5.1.65, 4.2.99.8
   acetate + L-cysteine zwitterion ⇌ O-acetyl-L-serine zwitterion + hydrogen sulfide  (intracellular)
   Genes: CMM_0653

2. acetyl-CoA:L-serine O-acetyltransferase (MNXR4808_i), EC 2.3.1.30
   CoA + O-acetyl-L-serine zwitterion ⇌ acetyl-CoA(4-) + L-serine  (intracellular)
   Genes: CMM_0654 or CMM_1607

3. O4-succinyl-L-homoserine:hydrogen sulfide S-(3-amino-3-carboxypropyl)transferase (MNXR32404_i), EC 2.5.1.-, 2.5.1.48, 4.2.99.9
   O-succinyl-L-homoserinate(1-) + hydrogen sulfide ⇌ homocysteine zwitterion + succinate(2-)  (intracellular)
   Genes: CMM_0873